Amino acid metabolism: Valine, Leucine and Isoleucine biosynthesis in an organism or community that the file does not name
Subsystem of SRR9206046.asm1 (Gibbons-Lab/2021_microbiome_course_data), a genome-scale metabolic model of an organism or community that the file does not name. It holds 3 reactions and 2 genes.
The model file names no subsystems; reactions are grouped by the subsystem or pathway that their identifiers have in BiGG, VMH, KEGG or MetaCyc, so a group may be only a fragment of its pathway.

reaction | equation | compartment | EC | gene rule | PMID
Acetolactate synthase (step 2) | 2-(alpha-Hydroxyethyl)thiamine diphosphate + Pyruvate -> (S)-2-Acetolactate + Thiamine diphosphate | cytosol | - | k141_19_32 | -
Ketol-acid reductoisomerase | (S)-2-Aceto-2-hydroxybutanoate -> (R)-3-Hydroxy-3-methyl-2-oxopentanoate | cytosol | - | k141_19_34 | -
Ketol-acid reductoisomerase, (R)-2,3-Dihydroxy-3-methylpentanoate forming | (R)-3-Hydroxy-3-methyl-2-oxopentanoate + H+ + Nicotinamide adenine dinucleotide phosphate - reduced -> (R)-2,3-Dihydroxy-3-methylpentanoate + Nicotinamide adenine dinucleotide phosphate | cytosol | - | k141_19_34 | -